Cardiolipin Biosynthesis CL(20:5(5Z,8Z,11Z,14Z,17Z)/18:0/18:2(9Z,12Z)/16:0) (SMP0319089)

Organism: Mus musculus
Category: Metabolite Pathway / Metabolic

Summary
Cardiolipin (CL) is an important component of the inner mitochondrial membrane where it constitutes about 20% of the total lipid composition. It is essential for the optimal function of numerous enzymes that are involved in mitochondrial energy metabolism (Wikipedia). Cardiolipin biosynthesis occurs mainly in the mitochondria, but there also exists an alternative synthesis route for CDP-diacylglycerol that takes place in the endoplasmic reticulum. This second route may supplement this pathway. All membrane-localized enzymes are coloured dark green in the image. First, dihydroxyacetone phosphate (or glycerone phosphate) from glycolysis is used by the cytosolic enzyme glycerol-3-phosphate dehydrogenase [NAD(+)] to synthesize sn-glycerol 3-phosphate. Second, the mitochondrial outer membrane enzyme glycerol-3-phosphate acyltransferase esterifies an acyl-group to the sn-1 position of sn-glycerol 3-phosphate to form 1-acyl-sn-glycerol 3-phosphate (lysophosphatidic acid or LPA). Third, the enzyme 1-acyl-sn-glycerol-3-phosphate acyltransferase converts LPA into phosphatidic acid (PA or 1,2-diacyl-sn-glycerol 3-phosphate) by esterifying an acyl-group to the sn-2 position of the glycerol backbone. PA is then transferred to the inner mitochondrial membrane to continue cardiolipin synthesis. Fourth, magnesium-dependent phosphatidate cytidylyltransferase catalyzes the conversion of PA into CDP-diacylglycerol. Fifth, CDP-diacylglycerol--glycerol-3-phosphate 3-phosphatidyltransferase synthesizes phosphatidylglycerophosphate (PGP). Sixth, phosphatidylglycerophosphatase and protein-tyrosine phosphatase dephosphorylates PGP to form phosphatidylglycerol (PG). Last, cardiolipin synthase catalyzes the synthesis of cardiolipin by transferring a phosphatidyl group from a second CDP-diacylglycerol to PG. It requires a divalent metal cation cofactor.

Proteins
Glycerol-3-phosphate dehydrogenase [NAD(+)], cytoplasmic (Gpd1, P13707); Glycerol-3-phosphate dehydrogenase [NAD(+)], cytoplasmic (Gpd1, Q5DTS5); 1-Acyl-sn-glycerol-3-phosphate acyltransferase epsilon (Agpat5, Q9D1E8); 1-acyl-sn-glycerol-3-phosphate acyltransferase epsilon (Agpat5, Q8CGN6); Phosphatidate cytidylyltransferase 2 (Cds2, Q99L43); Phosphatidate cytidylyltransferase 2 (Cds2, Q6NSU1); CDP-diacylglycerol--glycerol-3-phosphate 3-phosphatidyltransferase, mitochondrial (Pgs1, Q8BHF7); CDP-diacylglycerol--glycerol-3-phosphate 3-phosphatidyltransferase, mitochondrial (Pgs1, Q8R4R7); Phosphatidylglycerophosphatase and protein-tyrosine phosphatase 1 (Ptpmt1, Q66GT5); Phosphatidylglycerophosphatase and protein-tyrosine phosphatase 1 (Ptpmt1, Q9D622); Glycerol-3-phosphate acyltransferase; Cardiolipin synthase

Genes in the diagram
Gpam, Crls1

Metabolites
CDP-DG(18:2(9Z,12Z)/16:0); Coenzyme A; Cytidine monophosphate; Cytidine triphosphate; Dihydroxyacetone phosphate; Eicosapentaenoyl-CoA; Glycerol 3-phosphate; Hydrogen Ion; LysoPA(20:5(5Z,8Z,11Z,14Z,17Z)/0:0); NAD; NADH; PA(20:5(5Z,8Z,11Z,14Z,17Z)/18:0); PG(16:0/16:0); Phosphate; Pyrophosphate; Stearoyl-CoA; Water

Reactions among these elements
1. Dihydroxyacetone phosphate + NADH => Glycerol 3-phosphate + NAD; enzyme: Glycerol-3-phosphate dehydrogenase [NAD(+)], cytoplasmic (Gpd1)
2. Eicosapentaenoyl-CoA + Glycerol 3-phosphate => Coenzyme A + LysoPA(20:5(5Z,8Z,11Z,14Z,17Z)/0:0); enzyme: Glycerol-3-phosphate acyltransferase (Gpam)

References
PMID 3027100, PMID 3755721, PMID 3015943, PMID 1721057, PMID 16682971, PMID 16141072